Path2Models BMID000000141862: Reactions with no subsystem (part 4 of 6)
Organism: Bacillus thuringiensis subsp. konkukian (strain 97-27)
812 reactions and 733 genes.

reaction | equation | compartment | EC | gene rule | PMID
MNXR21032_i | H(+) + NADH(2-) + (5-hydroxyindol-3-yl)acetaldehyde ⇌ NAD(+) + 5-hydroxytryptophol | intracellular | 1.1.1.1 | MetaCyc_GJID_4177_MONOMER or MetaCyc_GJID_200_MONOMER or MetaCyc_GJID_2133_MONOMER or MetaCyc_GJID_2447_MONOMER or MetaCyc_GJID_2509_MONOMER or MetaCyc_GJID_2959_MONOMER or MetaCyc_GJID_3349_MONOMER | -
MNXR22689_i | H(+) + NADH(2-) + 3-indoleglycolaldehyde ⇌ NAD(+) + indole-3-glycol | intracellular | 1.1.1.1 | MetaCyc_GJID_4177_MONOMER or MetaCyc_GJID_200_MONOMER or MetaCyc_GJID_2133_MONOMER or MetaCyc_GJID_2447_MONOMER or MetaCyc_GJID_2509_MONOMER or MetaCyc_GJID_2959_MONOMER or MetaCyc_GJID_3349_MONOMER | -
MNXR16261_i: 3-Methylbutanol:NAD(P) oxidoreductase | H(+) + NADH(2-) + 3-methylbutanal ⇌ isoamylol + NAD(+) | intracellular | 1.1.1.1, 1.1.1.265 | MetaCyc_GJID_4177_MONOMER or MetaCyc_GJID_200_MONOMER or MetaCyc_GJID_2133_MONOMER or MetaCyc_GJID_2447_MONOMER or MetaCyc_GJID_2509_MONOMER or MetaCyc_GJID_2959_MONOMER or MetaCyc_GJID_3349_MONOMER | -
RXN66-478 | phytol + NAD(+) ⇌ phytenal: C20H38O + NADH(2-) + H(+) | intracellular | - | MetaCyc_GJID_4177_MONOMER | -
MNXR8926_i: Secondary_alcohol:NAD+ oxidoreductase | H(+) + NADH(2-) + ketone ⇌ a secondary alcohol + NAD(+) | intracellular | 1.1.1.1, 1.1.1.- | MetaCyc_GJID_2446_MONOMER or MetaCyc_GJID_4177_MONOMER or MetaCyc_GJID_200_MONOMER or MetaCyc_GJID_2133_MONOMER or MetaCyc_GJID_2447_MONOMER or MetaCyc_GJID_2509_MONOMER or MetaCyc_GJID_2959_MONOMER or MetaCyc_GJID_3349_MONOMER | -
MNXR22914_i | H(+) + NADH(2-) + 3-methylthiopropanal ⇌ 3-methylthiopropanol + NAD(+) | intracellular | 1.1.1.1 | MetaCyc_GJID_4177_MONOMER or MetaCyc_GJID_200_MONOMER or MetaCyc_GJID_2133_MONOMER or MetaCyc_GJID_2447_MONOMER or MetaCyc_GJID_2509_MONOMER or MetaCyc_GJID_2959_MONOMER or MetaCyc_GJID_3349_MONOMER | -
MNXR21100_i | H(+) + NADH(2-) + 3-methoxy-4-hydroxyphenylglycolaldehyde ⇌ 3-methoxy-4-hydroxyphenylglycol + NAD(+) | intracellular | 1.1.1.1 | MetaCyc_GJID_4177_MONOMER or MetaCyc_GJID_200_MONOMER or MetaCyc_GJID_2133_MONOMER or MetaCyc_GJID_2447_MONOMER or MetaCyc_GJID_2509_MONOMER or MetaCyc_GJID_2959_MONOMER or MetaCyc_GJID_3349_MONOMER | -
MNXR20269_i | H(+) + NADH(2-) + a D-threo-aldono-1,5-lactone ⇌ a D-threo-aldose + NAD(+) | intracellular | 1.1.1.122 | MetaCyc_GJID_3265_MONOMER | -
MNXR22345_i | H(+) + NADH(2-) + 3-[(3aS,4S,5R,7aS)-5-hydroxy-7a-methyl-1-oxo-octahydro-1H-inden-4-yl]-3-oxopropanoyl-CoA ⇌ NAD(+) + 3-[(3aS,4S,5R,7aS)-5-hydroxy-7a-methyl-1-oxo-octahydro-1H-inden-4-yl]-3-hydroxypropanoyl-CoA | intracellular | 1.1.1.35 | - | -
MNXR22344_i | H2O + (2E)-3-[(3aS,4S,5R,7aS)-5-hydroxy-7a-methyl-1-oxo-octahydro-1H-inden-4-yl]prop-2-enoyl-CoA ⇌ 3-[(3aS,4S,5R,7aS)-5-hydroxy-7a-methyl-1-oxo-octahydro-1H-inden-4-yl]-3-hydroxypropanoyl-CoA | intracellular | 4.2.1.- | - | -
MNXR62675_i | H(+) + NADH(2-) + propanoyl-CoA ⇌ CoA + NAD(+) + propanal | intracellular | 1.2.1.- | - | -
MNXR62331_i | H(+) + NADH(2-) + bicarbonate + propanoyl-CoA ⇌ CoA + H2O + NAD(+) + (S)-methylmalonate semialdehyde | intracellular | 1.2.1.27 | - | -
RXN-14056 | (R)-methylmalonate-semialdehyde ⇌ (S)-methylmalonate semialdehyde | intracellular | - | - | -
MNXR3068_i | D-threo-isocitrate(3-) + NAD(+) ⇌ NADH(2-) + CO(2) + 2-oxoglutarate | intracellular | 1.1.1.286, 1.1.1.41 | MetaCyc_GJID_4393_MONOMER | -
MNXR61343_i: L-glutamate:ferredoxin oxidoreductase (deaminating) | 3 H(+) + NH4(+) + 2 reduced ferredoxin + 2-oxoglutarate ⇌ 2 oxidized ferredoxin + H2O + L-glutamate | intracellular | 1.4.7.1 | MetaCyc_GJID_3473_MONOMER | -
MNXR56779_i: hydrogen:ferredoxin oxidoreductase | 2 H(+) + reduced ferredoxin ⇌ oxidized ferredoxin + H2 | intracellular | 1.12.7.2, 1.12.99.- | - | -
MNXR37110_i | ATP + an N10-formyl-tetrahydrofolate + L-glutamate ⇌ ADP + an N10-formyl-tetrahydrofolate + phosphate | intracellular | 6.3.2.17 | MetaCyc_GJID_4262_MONOMER | -
MNXR22734_i | ADP + an N10-formyl-tetrahydrofolate + phosphate ⇌ a tetrahydrofolate-glutamate + ATP + formate | intracellular | 6.3.4.3 | MetaCyc_GJID_2021_MONOMER | -
MNXR2552_i: glycinamide ribonucleotide transformylase | H(+) + N(2)-formyl-N(1)-(5-phospho-D-ribosyl)glycinamide(2-) + ADP + phosphate ⇌ ATP + formate + N(1)-(5-phospho-D-ribosyl)glycinamide(1-) | intracellular | 2.1.2.- | - | -
MNXR2834_i: GTP 7,8-8,9-dihydrolase | H2O + GTP ⇌ H(+) + formate + 7,8-dihydroneopterin 3'-triphosphate(4-) | intracellular | 3.5.4.16 | MetaCyc_GJID_1322_MONOMER or MetaCyc_GJID_1481_MONOMER | -
MNXR7342_i: Formyl-L-methionyl peptide amidohydrolase | H2O + formyl-L-methionyl peptide ⇌ H(+) + formate + methionyl peptide | intracellular | 3.5.1.88 | MetaCyc_GJID_3682_MONOMER or MetaCyc_GJID_3789_MONOMER | -
MNXR37029_i | H2O + N-formylkynurenine ⇌ 3 H(+) + L-kynurenine zwitterion + formate | intracellular | 3.5.1.9 | - | -
MNXR63351_i | 2 H(+) + H2O + dioxygen + 4-Imidazolone-5-propanoate ⇌ NH4(+) + formate + 4-oxoglutaramate | intracellular | - | - | -
MNXR22864_i | H2O + formyl-isoglutamine ⇌ formate + L-isoglutamine | intracellular | - | - | -
MNXR37249_i | H2O + 4-aminoimidazole ⇌ 2 H(+) + NH4(+) + 4-imidazolone | intracellular | 3.5.4.8 | - | -
MNXR37275_i | H(+) + H2O + 4-imidazolone ⇌ N-formimidoylglycine zwitterion | intracellular | 3.5.2.- | - | -
MNXR20593_i | 6 H(+) + ATP + 6 a reduced flavodoxin + dinitrogen ⇌ 2 NH4(+) + 6 an oxidized flavodoxin + ADP + phosphate | intracellular | 1.19.6.1 | MetaCyc_GJID_1351_MONOMER or MetaCyc_GJID_3376_MONOMER | -
RXN-13991 | a 7,8-dihydroxy-long-chain acyl-[acp]: + dioxygen + a reduced flavodoxin ⇌ 7-oxoheptanoyl-[acyl-carrier-protein]: + an n-alkanal + 2 H2O + an oxidized flavodoxin | intracellular | - | - | -
RXN-13834 | acyl-[acyl-carrier protein] + 2 a reduced flavodoxin + 3 dioxygen ⇌ a pimelyl-[acp] + an n-alkanal + 2 an oxidized flavodoxin + 3 H2O + H(+) | intracellular | - | - | -
RXN-13836 | a 7-hydroxy-long-chain acyl-[acp]: + a reduced flavodoxin + dioxygen ⇌ a 7,8-dihydroxy-long-chain acyl-[acp]: + an oxidized flavodoxin + H2O | intracellular | - | - | -
MNXR24366_i | H2O + dGTP(3-) + an oxidized flavodoxin ⇌ a reduced flavodoxin + GTP | intracellular | - | - | -
MNXR49917_i | S-adenosyl-L-methionine + a reduced flavodoxin + a [formate C acetyltransferase]-glycine ⇌ a [formate C acetyltransferase]-glycin -2-yl radical + a flavodoxin semiquinone + 5'-deoxyadenosine + L-methionine zwitterion | intracellular | 1.97.1.4 | MetaCyc_GJID_485_MONOMER or MetaCyc_GJID_3435_MONOMER | -
MNXR61474_i | thioredoxin + a protein-L-methionine-(R)-S-oxide ⇌ thioredoxin disulfide + H2O + L-methionine zwitterion | intracellular | 1.8.4.12 | MetaCyc_GJID_1774_MONOMER | -
MNXR61744_i | H2O + a protein with N-terminal methionine ⇌ L-methionine zwitterion + a peptide | intracellular | 3.4.11.18 | MetaCyc_GJID_152_MONOMER or MetaCyc_GJID_1534_MONOMER or MetaCyc_GJID_5130_MONOMER | -
MNXR63596_i | thioredoxin + a protein-L-methionine-(S)-S-oxide ⇌ thioredoxin disulfide + H2O + L-methionine zwitterion | intracellular | 1.8.4.11 | MetaCyc_GJID_1774_MONOMER or MetaCyc_GJID_5207_MONOMER | -
MNXR7457_i: 2'-Deoxyribonucleoside diphosphate:oxidized-thioredoxin 2'-oxidoreductase | thioredoxin + ribonucleoside diphosphate ⇌ thioredoxin disulfide + H2O + 2'-deoxyribonucleoside diphosphate | intracellular | 1.17.4.1 | MetaCyc_GJID_1329_MONOMER or MetaCyc_GJID_1330_MONOMER or MetaCyc_GJID_1331_MONOMER | -
MNXR64198_i | thioredoxin ⇌ thioredoxin disulfide + 2 e(-) | intracellular | - | - | -
MNXR7456_i: 2'-Deoxyribonucleoside triphosphate:oxydized-thioredoxin 2'-oxidoreductase | thioredoxin + ribonucleoside triphosphate ⇌ thioredoxin disulfide + H2O + 2'-deoxyribonucleoside triphosphate | intracellular | 1.17.4.2 | MetaCyc_GJID_3436_MONOMER | -
MNXR59141_i: Deoxynucleoside triphosphate:DNA deoxynucleotidyltransferase | 2'-deoxyribonucleoside triphosphate + DNA ⇌ diphosphate(3-) + DNA | intracellular | 2.7.7.31, 2.7.7.49, 2.7.7.7 | MetaCyc_GJID_1512_MONOMER or MetaCyc_GJID_4133_MONOMER or MetaCyc_GJID_2_MONOMER or MetaCyc_GJID_24_MONOMER or MetaCyc_GJID_36_MONOMER or MetaCyc_GJID_2540_MONOMER or MetaCyc_GJID_3442_MONOMER or MetaCyc_GJID_3633_MONOMER or MetaCyc_GJID_3962_MONOMER or MetaCyc_GJID_4388_MONOMER or MetaCyc_GJID_4404_MONOMER | -
MNXR61646_i | H2O + DNA ⇌ a double stranded DNA with 5'-terminal phosphate | intracellular | 3.1.21.4, 3.1.21.5 | MetaCyc_GJID_937_MONOMER | -
MNXR61738_i | DNA + an alkylated nucleobase ⇌ an alkylated DNA + H2O | intracellular | 3.2.2.21 | MetaCyc_GJID_463_MONOMER or MetaCyc_GJID_869_MONOMER or MetaCyc_GJID_3561_MONOMER | -
MNXR36846_i | DNA ⇌ DNA + a nucleoside monophosphate | intracellular | 3.1.11.2 | MetaCyc_GJID_3558_MONOMER | -
RXN0-7023 | RNase R degradation substrate RNA: + H2O ⇌ a nucleoside monophosphate + a diribonucleotide: | intracellular | - | MetaCyc_GJID_4898_MONOMER | -
MNXR61637_i | H2O + single-stranded DNA ⇌ a single-stranded oligodeoxyribonucleotide + a nucleoside monophosphate | intracellular | 3.1.11.6 | MetaCyc_GJID_3994_MONOMER or MetaCyc_GJID_3995_MONOMER | -
MNXR37998_i | a tRNA precursor with a 5' extension and a long 3' trailer ⇌ a tRNA precursor with a 5' extension and a short 3' extension + a nucleoside monophosphate | intracellular | 3.1.13.1 | MetaCyc_GJID_4251_MONOMER | -
MNXR24313_i | a polycistronic tRNA precursor ⇌ a tRNA precursor with a 5' extension and a short 3' extension + a polycistronic tRNA precursor | intracellular | 3.1.26.12 | MetaCyc_GJID_4251_MONOMER | -
MNXR19665_i | a tRNA precursor with a 5' extension and a short 3' extension ⇌ a single-stranded RNA + a tRNA precursor with a short 3' extension | intracellular | 3.1.26.5 | MetaCyc_GJID_4251_MONOMER or MetaCyc_GJID_5263_MONOMER | -
MNXR24321_i | RNase E mRNA processing substrate ⇌ RNase E processing product mRNA + a single-stranded RNA | intracellular | 3.1.26.12 | MetaCyc_GJID_4251_MONOMER | -
MNXR19661_i | RNase E degradation substrate mRNA ⇌ a single-stranded RNA | intracellular | 3.1.26.12 | MetaCyc_GJID_4251_MONOMER | -
MNXR24322_i | 5S rRNA + 2 a single-stranded RNA ⇌ 9S rRNA | intracellular | 3.1.26.12 | MetaCyc_GJID_4251_MONOMER | -
MNXR24323_i | RNase G degradation substrate mRNA ⇌ 2 a single-stranded RNA | intracellular | 3.1.26.12 | MetaCyc_GJID_4251_MONOMER | -
MNXR19663_i | RNase III mRNA processing substrate ⇌ RNase III processing product mRNA + 2 a single-stranded RNA | intracellular | 3.1.26.3 | MetaCyc_GJID_4251_MONOMER or MetaCyc_GJID_3664_MONOMER or MetaCyc_GJID_3665_MONOMER | -
MNXR24308_i | a tRNA precursor with a 5' extension ⇌ a single-stranded RNA + an uncharged tRNA | intracellular | 3.1.26.5 | MetaCyc_GJID_4251_MONOMER or MetaCyc_GJID_5263_MONOMER | -
MNXR38002_i | a tRNA precursor with a short 3' extension ⇌ an uncharged tRNA + a nucleoside monophosphate | intracellular | 3.1.13.5 | - | -
MNXR38000_i | ribonucleoside diphosphate + an uncharged tRNA ⇌ a tRNA precursor with a short 3' extension + phosphate | intracellular | 2.7.7.56 | MetaCyc_GJID_4290_MONOMER | -
MNXR36848_i | a nucleoside monophosphate ⇌ RNase II degradation substrate mRNA | intracellular | 3.1.13.1 | MetaCyc_GJID_4251_MONOMER | -
MNXR36394_i: 5'-ribonucleotide phosphohydrolase | H2O + a nucleoside monophosphate ⇌ ribonucleoside + phosphate | intracellular | 3.1.3.31, 3.1.3.5 | MetaCyc_GJID_2991_MONOMER or MetaCyc_GJID_3915_MONOMER or MetaCyc_GJID_4777_MONOMER | -
MNXR56444_i: 3'-Ribonucleotide phosphohydrolase | H2O + nucleoside 3'-phosphate ⇌ ribonucleoside + phosphate | intracellular | 3.1.3.31, 3.1.3.6 | MetaCyc_GJID_3937_MONOMER | -
MNXR38001_i | a tRNA precursor with a 5' extension and a short 3' extension ⇌ a tRNA precursor with a 5' extension + a nucleoside monophosphate | intracellular | 3.1.13.5 | - | -
MNXR37944_i | a tRNA precursor with a 5' extension and a long 3' trailer ⇌ a tRNA precursor with a 5' extension + a nucleoside monophosphate | intracellular | 3.1.13.1 | - | -
MNXR37999_i | ribonucleoside diphosphate + a tRNA precursor with a 5' extension ⇌ a tRNA precursor with a 5' extension and a short 3' extension + phosphate | intracellular | 2.7.7.56 | MetaCyc_GJID_4290_MONOMER | -
MNXR61655_i | H2O + a RNA-DNA hybrid ⇌ DNA + a nucleoside monophosphate | intracellular | 3.1.26.4 | MetaCyc_GJID_1565_MONOMER or MetaCyc_GJID_3652_MONOMER or MetaCyc_GJID_4360_MONOMER | -
MNXR36914_i | DNA + 2,6-diamino-5-formamido-4-hydroxypyrimidine ⇌ a DNA containing ring-opened 7-methylguanine + H2O | intracellular | 3.2.2.23 | MetaCyc_GJID_4387_MONOMER | -
MNXR24306_i | a polycistronic tRNA precursor ⇌ a polycistronic tRNA precursor + a tRNA precursor with a 5' extension and a long 3' trailer | intracellular | 3.1.26.12 | MetaCyc_GJID_4251_MONOMER | -
MNXR20176_i | a biotinylated [BCCP monomer] + diphosphate(3-) + AMP ⇌ a [biotin-carboxyl-carrier protein monomer] + ATP + biotin | intracellular | 6.3.4.15 | MetaCyc_GJID_1507_MONOMER | -
MNXR2041_i | diphosphate(3-) + AMP + octanoyl-CoA(4-) ⇌ CoA + ATP + octanoate | intracellular | 6.2.1.2, 6.2.1.3 | MetaCyc_GJID_3275_MONOMER | -
MNXR1994_i | caprate + CoA + ATP ⇌ diphosphate(3-) + AMP + decanoyl-CoA | intracellular | 6.2.1.3 | MetaCyc_GJID_3275_MONOMER | -
MNXR62670_i | 2 H(+) + 3-oxocholest-4-en-26-oate + CoA + ATP ⇌ diphosphate(3-) + AMP + 3-oxocholest-4-en-26-oyl-CoA | intracellular | 6.2.1.3 | MetaCyc_GJID_3275_MONOMER | -
MNXR22341_i | diphosphate(3-) + AMP + 3-[(3aS,4S,7aS)-7a-methyl-1,5-dioxo-octahydro-1H-inden-4-yl]propanoyl-CoA ⇌ CoA + ATP + 9,17-dioxo-1,2,3,4,10,19-hexanorandrostan-5-oate | intracellular | 6.2.1.3 | MetaCyc_GJID_3275_MONOMER | -
RXN66-484 | pristanate + CoA + ATP ⇌ pristanoyl-CoA + diphosphate(3-) + AMP | intracellular | - | MetaCyc_GJID_3275_MONOMER | -
RXN66-480 | phytenate: C20H37O2 + ATP + CoA ⇌ phytenoyl-CoA: C41H68N7O17P3S + AMP + diphosphate(3-) | intracellular | - | MetaCyc_GJID_3275_MONOMER | -
MNXR55353_i | diphosphate(3-) + (Z)-15-tetracosenoyl-CoA + AMP ⇌ CoA + ATP + nervonate | intracellular | 6.2.1.3 | MetaCyc_GJID_3275_MONOMER | -
MNXR64141_i | diphosphate(3-) + AMP + a 3-methyl-branched 2,3,4-saturated fatty acyl-CoA ⇌ CoA + ATP + a 3-methyl-branched 2,3,4-saturated fatty acid | intracellular | 6.2.1.- | MetaCyc_GJID_3275_MONOMER | -
MNXR2015_i | diphosphate(3-) + AMP + linoleoyl-CoA(4-) ⇌ CoA + linoleate + ATP | intracellular | 6.2.1.3 | MetaCyc_GJID_3275_MONOMER | -
RXN66-483 | a 2-methyl branched 2,3,4-saturated fatty acid: + CoA + ATP ⇌ a 2-methyl branched 2,3,4-saturated fatty acyl-CoA: + diphosphate(3-) + AMP | intracellular | - | MetaCyc_GJID_3275_MONOMER | -
MNXR62726_i | diphosphate(3-) + AMP + eicosapentaenoyl-CoA ⇌ CoA + all-cis-5,8,11,14,17-icosapentaenoate + ATP | intracellular | 6.2.1.3 | MetaCyc_GJID_3275_MONOMER | -
MNXR55347_i | diphosphate(3-) + AMP + α-linolenoyl-CoA ⇌ CoA + ATP + alpha-linolenate | intracellular | 6.2.1.3 | MetaCyc_GJID_3275_MONOMER | -
MNXR55148_i | H(+) + ATP + coenzyme gamma-F420-2(4-) ⇌ H(+) + diphosphate(3-) + coenzyme F390 (adenosine) | intracellular | - | MetaCyc_GJID_3076_MONOMER | -
MNXR57617_i: 8-oxo-dGTP diphosphohydrolase | H(+) + H2O + 8-oxo-dGTP ⇌ 2 H(+) + diphosphate(3-) + 8-oxo-dGMP | intracellular | 3.6.1.55 | MetaCyc_GJID_2897_MONOMER | -
MNXR62007_i | diphosphate(3-) + AMP + L-carnitinyl-CoA ⇌ CoA + (R)-carnitine + ATP | intracellular | 6.2.1.- | MetaCyc_GJID_2787_MONOMER | -
MNXR63945_i | H(+) + diphosphate(3-) + GTP ⇌ H(+) + guanosine 3'-diphosphate 5'-triphosphate + H2O | intracellular | 3.1.7.2 | - | -
MNXR3900_i | H2O + dATP ⇌ H(+) + diphosphate(3-) + dAMP | intracellular | 3.6.1.- | MetaCyc_GJID_2568_MONOMER | -
MNXR62077_i | diphosphate(3-) + AMP + propanoyl-CoA ⇌ CoA + ATP + propionate | intracellular | 6.2.1.17 | - | -
MNXR63932_i | H(+) + a 1,2-diacylglycerol-3-phosphate + CTP(3-) ⇌ diphosphate(3-) + a CDP-2,3,4-saturated-diacylglycerol | intracellular | 2.7.7.41 | MetaCyc_GJID_3637_MONOMER | -
MNXR24844_i | ATP + a tRNA precursor + 2 CTP(3-) ⇌ 3 diphosphate(3-) + a tRNA containing a 3' CCA end | intracellular | 2.7.7.72 | MetaCyc_GJID_1506_MONOMER | -
MNXR63935_i | Dimethylallyl diphosphate + polynucleotide ⇌ diphosphate(3-) + a tRNA containing N6-dimethylallyladenosine | intracellular | 2.5.1.75 | MetaCyc_GJID_3533_MONOMER | -
MNXR21418_i | a carboxy-adenylated small subunit of molybdopterin synthase + diphosphate(3-) ⇌ a small subunit of molybdopterin synthase + ATP | intracellular | 2.7.7.80 | - | -
MNXR63502_i | H(+) + ATP + molybdopterin(3-) ⇌ diphosphate(3-) + adenylyl-molybdopterin | intracellular | 2.7.7.75 | - | -
MNXR61222_i: adenylyl-molybdopterin:molybdate molybdate transferase (AMP-forming) | H(+) + molybdic acid + adenylyl-molybdopterin ⇌ 3 H(+) + AMP + H2O + MoO2-molybdopterin cofactor | intracellular | 2.10.1.1 | - | -
MNXR14612_i | diphosphate(3-) + RNA ⇌ RNA + ribonucleoside triphosphate | intracellular | 2.7.7.48, 2.7.7.6 | MetaCyc_GJID_114_MONOMER or MetaCyc_GJID_122_MONOMER or MetaCyc_GJID_123_MONOMER or MetaCyc_GJID_156_MONOMER or MetaCyc_GJID_1588_MONOMER or MetaCyc_GJID_1673_MONOMER or MetaCyc_GJID_2632_MONOMER or MetaCyc_GJID_3425_MONOMER or MetaCyc_GJID_3685_MONOMER or MetaCyc_GJID_4911_MONOMER or MetaCyc_GJID_5023_MONOMER or MetaCyc_GJID_5114_MONOMER | -
MNXR61660_i | RNA + H2O ⇌ a 3' phosphooligonucleotide + nucleoside 3'-phosphate | intracellular | 3.1.27.1, 3.1.27.5 | MetaCyc_GJID_4251_MONOMER | -
MNXR56468_i: Nucleoside-2',3'-cyclic-phosphate 3'-nucleotidohydrolase | H2O + a nucleoside 2',3'-cyclic phosphate ⇌ H(+) + nucleoside 3'-phosphate | intracellular | 3.1.4.16 | MetaCyc_GJID_2384_MONOMER or MetaCyc_GJID_3517_MONOMER | -
MNXR17217_i | RNA + ribonucleoside diphosphate ⇌ RNA + phosphate | intracellular | 2.7.7.56, 2.7.7.8 | MetaCyc_GJID_3622_MONOMER or MetaCyc_GJID_4290_MONOMER | -
MNXR8314_i: ATP:nucleoside-diphosphate phosphotransferase | H(+) + ATP + ribonucleoside diphosphate ⇌ ribonucleoside triphosphate + ADP | intracellular | 2.7.4.6 | MetaCyc_GJID_1485_MONOMER | -
MNXR6657_i: NTP phosphohydrolase | H2O + ribonucleoside triphosphate ⇌ 2 H(+) + ribonucleoside diphosphate + phosphate | intracellular | 3.6.1.15, 3.6.4.13 | MetaCyc_GJID_4289_MONOMER | -
MNXR9934_i | H2O + 8-oxo-GTP ⇌ H(+) + diphosphate(3-) + 8-oxo-GMP | intracellular | 3.5.4.25, 3.6.1.-, 3.6.1.19, 3.6.1.55, 3.6.1.56 | - | -
MNXR4373_i: diphosphate phosphohydrolase | H(+) + 2 phosphate ⇌ diphosphate(3-) + H2O | intracellular | 3.6.1.1 | MetaCyc_GJID_4590_MONOMER or MetaCyc_GJID_2664_MONOMER or MetaCyc_GJID_4930_MONOMER | -
MNXR64146_i | diphosphate(3-) + AMP + a (R)-2-hydroxy straight chain 2,3,4-saturated fatty acyl CoA ⇌ CoA + ATP + a (R)-2-hydroxy straight chain 2,3,4-saturated fatty acid | intracellular | 6.2.1.- | - | -
MNXR1543_i: ATP:2,3-dihydroxybenzoate adenylyltransferase | H(+) + ATP + 2,3-dihydroxybenzoate ⇌ diphosphate(3-) + 2,3-dihydroxybenzoyl 5'-adenylate(1-) | intracellular | 2.7.7.58 | MetaCyc_GJID_2226_MONOMER | -
MNXR21147_i | AMP + 2,3-dihydroxybenzoate-VibB ⇌ 2,3-dihydroxybenzoyl 5'-adenylate(1-) + a VibB aryl-carrier protein | intracellular | - | - | -
MNXR21145_i | 2 H2O + dihydroxyphenyl-5-methyloxazoline-VibF + a VibB aryl-carrier protein ⇌ L-threonine zwitterion + 2,3-dihydroxybenzoate-VibB + a NRPS VibF | intracellular | - | - | -
MNXR21146_i | bis(3-azaniumylpropyl)azanium + 2,3-dihydroxybenzoate-VibB ⇌ norspermidine-2,3-dihydroxybenzoate + H2O + a VibB aryl-carrier protein | intracellular | - | - | -
MNXR21148_i | norspermidine-2,3-dihydroxybenzoate + dihydroxyphenyl-5-methyloxazoline-VibF ⇌ dihydroxyphenyl-5-methyloxazoline-norspermidine-2,3-dihydroxybenzoate + a NRPS VibF | intracellular | - | - | -
MNXR21149_i | vibriobactin + a NRPS VibF ⇌ dihydroxyphenyl-5-methyloxazoline-norspermidine-2,3-dihydroxybenzoate + dihydroxyphenyl-5-methyloxazoline-VibF | intracellular | - | - | -
MNXR8202_i: fluoroacetaldehyde:L-threonine aldehydetransferase | 4-fluoro-L-threonine zwitterion + acetaldehyde ⇌ L-threonine zwitterion + fluoroacetaldehyde | intracellular | 2.2.1.8 | - | -
MNXR21689_i | fluoroacetaldehyde + glycerone phosphate ⇌ 5-fluoro-5-deoxy-d-ribulose-1-phosphate | intracellular | - | - | -
MNXR21688_i | 5-fluoro-5-deoxy-D-ribose-1-phosphate ⇌ 5-fluoro-5-deoxy-d-ribulose-1-phosphate | intracellular | 5.3.1.- | - | -
MNXR61741_i | H2O + protein polypeptide chain ⇌ an L-amino acid + a peptide | intracellular | 3.4.11.-, 3.4.11.13, 3.4.11.22, 3.4.11.23 | MetaCyc_GJID_357_MONOMER or MetaCyc_GJID_4484_MONOMER or MetaCyc_GJID_5132_MONOMER | -
MNXR61739_i | H2O + a peptide ⇌ an L-amino acid + a peptide | intracellular | 3.4.11.1, 3.4.11.14, 3.4.11.16, 3.4.11.9, 3.4.16.5, 3.4.17.1, 3.4.17.18, 3.4.17.19 | MetaCyc_GJID_1826_MONOMER or MetaCyc_GJID_1531_MONOMER or MetaCyc_GJID_1343_MONOMER or MetaCyc_GJID_357_MONOMER or MetaCyc_GJID_4484_MONOMER or MetaCyc_GJID_5132_MONOMER or MetaCyc_GJID_4725_MONOMER | -
MNXR61746_i | H2O + tripeptide ⇌ an L-amino acid + dipeptide | intracellular | 3.4.11.4 | MetaCyc_GJID_3562_MONOMER or MetaCyc_GJID_3964_MONOMER | -
MNXR14790_i: L-Ornithine:2-oxo-acid aminotransferase | L-ornithinium(1+) + a 2-oxocarboxylate ⇌ L-glutamic 5-semialdehyde zwitterion + an L-amino acid | intracellular | 2.6.1.13 | MetaCyc_GJID_1142_MONOMER | -
MNXR61750_i | dipeptide ⇌ 2 an L-amino acid | intracellular | 3.4.13.19 | MetaCyc_GJID_3590_MONOMER | -
MNXR36926_i | L-proline + an L-amino acid ⇌ a dipeptide with proline at carboxy terminal + H2O | intracellular | 3.4.13.9 | MetaCyc_GJID_3691_MONOMER or MetaCyc_GJID_4013_MONOMER or MetaCyc_GJID_4415_MONOMER | -
MNXR61754_i | H2O + protein polypeptide chain ⇌ a peptide + dipeptide | intracellular | 3.4.14.11 | MetaCyc_GJID_2696_MONOMER | -
MNXR61742_i | protein polypeptide chain ⇌ a peptide | intracellular | 3.4.11.15, 3.4.11.20, 3.4.11.21, 3.4.11.3, 3.4.11.6, 3.4.18.1, 3.4.21.-, 3.4.21.1, 3.4.21.10, 3.4.21.100, 3.4.21.102, 3.4.21.103, 3.4.21.106, 3.4.21.107, 3.4.21.108, 3.4.21.109, 3.4.21.112, 3.4.21.117, 3.4.21.118, 3.4.21.12, 3.4.21.19, 3.4.21.2, 3.4.21.20, 3.4.21.25, 3.4.21.26, 3.4.21.3, 3.4.21.34, 3.4.21.35, 3.4.21.36, 3.4.21.37, 3.4.21.39, 3.4.21.4, 3.4.21.48, 3.4.21.49, 3.4.21.50, 3.4.21.53, 3.4.21.57, 3.4.21.59, 3.4.21.61, 3.4.21.62, 3.4.21.63, 3.4.21.64, 3.4.21.65, 3.4.21.66, 3.4.21.67, 3.4.21.70, 3.4.21.71, 3.4.21.76, 3.4.21.78, 3.4.21.79, 3.4.21.80, 3.4.21.81, 3.4.21.82, 3.4.21.90, 3.4.21.91, 3.4.21.92, 3.4.21.93, 3.4.21.94, 3.4.21.96, 3.4.21.97, 3.4.21.99, 3.4.22.1, 3.4.22.10, 3.4.22.15, 3.4.22.16, 3.4.22.2, 3.4.22.25, 3.4.22.27, 3.4.22.3, 3.4.22.30, 3.4.22.31, 3.4.22.32, 3.4.22.33, 3.4.22.34, 3.4.22.35, 3.4.22.37, 3.4.22.38, 3.4.22.39, 3.4.22.41, 3.4.22.42, 3.4.22.43, 3.4.22.44, 3.4.22.46, 3.4.22.47, 3.4.22.48, 3.4.22.50, 3.4.22.51, 3.4.22.52, 3.4.22.6, 3.4.22.67, 3.4.22.7, 3.4.22.8, 3.4.23.1, 3.4.23.12, 3.4.23.16, 3.4.23.18, 3.4.23.19, 3.4.23.2, 3.4.23.20, 3.4.23.21, 3.4.23.22, 3.4.23.23, 3.4.23.24, 3.4.23.25, 3.4.23.26, 3.4.23.28, 3.4.23.29, 3.4.23.3, 3.4.23.30, 3.4.23.31, 3.4.23.32, 3.4.23.34, 3.4.23.40, 3.4.23.41, 3.4.23.42, 3.4.23.44, 3.4.23.47, 3.4.23.49, 3.4.23.5, 3.4.24.1, 3.4.24.11, 3.4.24.12, 3.4.24.15, 3.4.24.17, 3.4.24.18, 3.4.24.20, 3.4.24.21, 3.4.24.22, 3.4.24.23, 3.4.24.24, 3.4.24.25, 3.4.24.26, 3.4.24.27, 3.4.24.28, 3.4.24.29, 3.4.24.30, 3.4.24.31, 3.4.24.33, 3.4.24.34, 3.4.24.35, 3.4.24.36, 3.4.24.37, 3.4.24.38, 3.4.24.39, 3.4.24.40, 3.4.24.41, 3.4.24.42, 3.4.24.43, 3.4.24.44, 3.4.24.45, 3.4.24.46, 3.4.24.47, 3.4.24.48, 3.4.24.49, 3.4.24.50, 3.4.24.51, 3.4.24.52, 3.4.24.53, 3.4.24.54, 3.4.24.6, 3.4.24.60, 3.4.24.61, 3.4.24.62, 3.4.24.63, 3.4.24.65, 3.4.24.66, 3.4.24.67, 3.4.24.69, 3.4.24.72, 3.4.24.73, 3.4.24.74, 3.4.24.78, 3.4.24.81, 3.4.24.83, 3.4.24.85, 3.4.25.1, 5.3.4.1 | MetaCyc_GJID_4131_MONOMER or MetaCyc_GJID_5335_MONOMER or MetaCyc_GJID_4895_MONOMER or MetaCyc_GJID_3645_MONOMER or MetaCyc_GJID_847_MONOMER or MetaCyc_GJID_298_MONOMER or MetaCyc_GJID_195_MONOMER or MetaCyc_GJID_585_MONOMER or MetaCyc_GJID_2079_MONOMER or MetaCyc_GJID_2428_MONOMER or MetaCyc_GJID_2579_MONOMER or MetaCyc_GJID_3247_MONOMER or MetaCyc_GJID_102_MONOMER or MetaCyc_GJID_3433_MONOMER or MetaCyc_GJID_3576_MONOMER or MetaCyc_GJID_5233_MONOMER or MetaCyc_GJID_2631_MONOMER or MetaCyc_GJID_4920_MONOMER or MetaCyc_GJID_3742_MONOMER or MetaCyc_GJID_4275_MONOMER or MetaCyc_GJID_4276_MONOMER | -
MNXR61807_i | H2O + protein polypeptide chain ⇌ a peptide | intracellular | 3.4.24.-, 3.4.24.55, 3.4.24.76, 3.4.24.77 | MetaCyc_GJID_5335_MONOMER or MetaCyc_GJID_4895_MONOMER | -
MNXR61783_i | oligopeptide ⇌ a peptide | intracellular | 3.4.21.83, 3.4.24.16, 3.4.24.70 | MetaCyc_GJID_5335_MONOMER or MetaCyc_GJID_4895_MONOMER | -
MNXR61801_i | a cleaved type IV prepillin + a peptide ⇌ a type IV prepillin | intracellular | 3.4.23.43 | MetaCyc_GJID_1286_MONOMER | -
MNXR62447_i | a peptide + a protein c-terminal S-farnesyl-L-cysteine ⇌ a protein S-farnesyl-L-cysteine | intracellular | 3.4.24.84 | MetaCyc_GJID_986_MONOMER | -
MNXR61786_i | H2O + a peptide with a leader sequence ⇌ a leader sequence + a peptide | intracellular | 3.4.21.89 | MetaCyc_GJID_452_MONOMER or MetaCyc_GJID_1129_MONOMER or MetaCyc_GJID_1259_MONOMER or MetaCyc_GJID_2919_MONOMER or MetaCyc_GJID_2929_MONOMER or MetaCyc_GJID_3654_MONOMER | -
MNXR61808_i | polypeptide ⇌ a peptide | intracellular | 3.4.24.56 | MetaCyc_GJID_3603_MONOMER or MetaCyc_GJID_3602_MONOMER | -
MNXR61809_i | H2O + a O-sialoglycoprotein ⇌ a peptide | intracellular | 3.4.24.57 | MetaCyc_GJID_281_MONOMER or MetaCyc_GJID_283_MONOMER | -
MNXR61805_i | a peptide ⇌ a collagen | intracellular | 3.4.24.3, 3.4.24.7 | MetaCyc_GJID_543_MONOMER or MetaCyc_GJID_3362_MONOMER | -
MNXR61806_i | H2O + peptidoglycan ⇌ N-acetylmuramate + a peptide | intracellular | 3.4.24.32, 3.5.1.28 | MetaCyc_GJID_165_MONOMER or MetaCyc_GJID_884_MONOMER or MetaCyc_GJID_891_MONOMER or MetaCyc_GJID_1464_MONOMER or MetaCyc_GJID_2318_MONOMER or MetaCyc_GJID_2390_MONOMER or MetaCyc_GJID_2643_MONOMER or MetaCyc_GJID_3110_MONOMER or MetaCyc_GJID_3188_MONOMER or MetaCyc_GJID_3465_MONOMER or MetaCyc_GJID_3504_MONOMER or MetaCyc_GJID_5006_MONOMER | -
MNXR61767_i | H2O + a 5-oxoprolyl-peptide ⇌ a peptide + 5-oxo-L-prolinate | intracellular | 3.4.19.3, 3.4.19.6 | MetaCyc_GJID_2922_MONOMER | -
MNXR61747_i | L-proline + a peptide ⇌ a L-prolyl peptide + H2O | intracellular | 3.4.11.5 | MetaCyc_GJID_2084_MONOMER or MetaCyc_GJID_3917_MONOMER or MetaCyc_GJID_4469_MONOMER or MetaCyc_GJID_4655_MONOMER | -
MNXR24363_i | H2O + dCTP(3-) + an oxidized flavodoxin ⇌ a reduced flavodoxin + CTP(3-) | intracellular | - | - | -
MNXR24364_i | H2O + an oxidized flavodoxin + dUTP(3-) ⇌ UTP (3-) + a reduced flavodoxin | intracellular | - | - | -
MNXR24365_i | H2O + dATP + an oxidized flavodoxin ⇌ ATP + a reduced flavodoxin | intracellular | - | - | -
MNXR14429_i | H(+) + 2 H(+) + UMP(2-) + 2 phosphate ⇌ UTP (3-) + 2 H2O | intracellular | 3.1.3.2, 3.6.1.29, 3.6.1.5 | - | -
MNXR9881_i | 2 H2O + CTP(3-) ⇌ H(+) + 2 H(+) + CMP + 2 phosphate | intracellular | 3.6.1.5 | - | -